Cardiolipin Biosynthesis CL(20:5(5Z,8Z,11Z,14Z,17Z)/14:0/20:2(11Z,14Z)/18:0) (SMP0672965)

Organism: Rattus norvegicus
Category: Metabolite Pathway / Metabolic
Propagated by homology from SMP0229451

Summary:
Cardiolipin (CL) is an important component of the inner mitochondrial membrane where it constitutes about 20% of the total lipid composition. It is essential for the optimal function of numerous enzymes that are involved in mitochondrial energy metabolism (Wikipedia). Cardiolipin biosynthesis occurs mainly in the mitochondria, but there also exists an alternative synthesis route for CDP-diacylglycerol that takes place in the endoplasmic reticulum. This second route may supplement this pathway. All membrane-localized enzymes are coloured dark green in the image. First, dihydroxyacetone phosphate (or glycerone phosphate) from glycolysis is used by the cytosolic enzyme glycerol-3-phosphate dehydrogenase [NAD(+)] to synthesize sn-glycerol 3-phosphate. Second, the mitochondrial outer membrane enzyme glycerol-3-phosphate acyltransferase esterifies an acyl-group to the sn-1 position of sn-glycerol 3-phosphate to form 1-acyl-sn-glycerol 3-phosphate (lysophosphatidic acid or LPA). Third, the enzyme 1-acyl-sn-glycerol-3-phosphate acyltransferase converts LPA into phosphatidic acid (PA or 1,2-diacyl-sn-glycerol 3-phosphate) by esterifying an acyl-group to the sn-2 position of the glycerol backbone. PA is then transferred to the inner mitochondrial membrane to continue cardiolipin synthesis. Fourth, magnesium-dependent phosphatidate cytidylyltransferase catalyzes the conversion of PA into CDP-diacylglycerol. Fifth, CDP-diacylglycerol--glycerol-3-phosphate 3-phosphatidyltransferase synthesizes phosphatidylglycerophosphate (PGP). Sixth, phosphatidylglycerophosphatase and protein-tyrosine phosphatase dephosphorylates PGP to form phosphatidylglycerol (PG). Last, cardiolipin synthase catalyzes the synthesis of cardiolipin by transferring a phosphatidyl group from a second CDP-diacylglycerol to PG. It requires a divalent metal cation cofactor.

References:
PMID 15057822, PMID 22673903, PMID 15489334, PMID 15632090